One subsystem of reduced_model_ZeLa_P2_Bio145 (LewisLabUCSD/iCHO3K), a genome-scale metabolic model of an organism or community that the file does not name: 37 reactions and 33 genes.

reaction | equation | compartment | EC | gene rule | PMID
5-dehydro-D-gluconate reductase | NADP+ + d-gluconate ⇌ H+ + NADPH + 5-dehydro-d-gluconate | cytosol | 1.1.1, 1.1.1.69 | - | -
GapFill-R01738 | NAD+ + d-gluconate ⇌ H+ + NADH + 5-dehydro-d-gluconate | cytosol | - | Akr1b1 or Akr1b8 | -
arabinose reductase | H+ + NADPH + l-arabinose → NADP+ + l arabinitol c5h12o5 | cytosol | 1.1.1.2, 1.1.1.21 | Akr1b8 or Akr1b1 or LOC100757262 or LOC100758120 | -
L-arabinitol 4-dehydrogenase | NAD+ + l arabinitol c5h12o5 ⇌ H+ + NADH + l-xylulose | cytosol | 1.1.1.12 | - | -
xylulose reductase, NAD | NAD+ + xylitol c5h12o5 ⇌ H+ + NADH + l-xylulose | cytosol | 1.1.1.10, 1.1.1.14, 1.1.1.15 | - | -
xylulose reductase | H+ + NADPH + l-xylulose ⇌ NADP+ + xylitol c5h12o5 | cytosol | 1.1.1.10 | Dcxr | -
Xylitol:NADP+ Oxidoreductase | H+ + NADPH + aldehydo-d-xylose ⇌ NADP+ + xylitol c5h12o5 | cytosol | - | Akr1b1 or Akr1b8 or LOC100757262 or LOC100758120 | -
xylitol dehydrogenase (D-xyulose-forming) | NAD+ + xylitol c5h12o5 ⇌ H+ + NADH + d-xylulose | cytosol | - | - | -
xylulokinase | atp c10h12n5o13p3 + d-xylulose → H+ + adp c10h12n5o10p2 + d-xylulose 5-phosphate(2-) | cytosol | 2.7.1.17 | Xylb | -
ribulose 5-phosphate 3-epimerase | d-ribulose 5-phosphate(2-) ⇌ d-xylulose 5-phosphate(2-) | cytosol | 5.1.3.1 | Rpe | -
transketolase | alpha-d-ribose 5-phosphate + d-xylulose 5-phosphate(2-) ⇌ glyceraldehyde 3-phosphate + sedoheptulose 7-phosphate | cytosol | 2.2.1.1 | Tktl1 or Tkt or Tktl2 | -
transaldolase | glyceraldehyde 3-phosphate + sedoheptulose 7-phosphate ⇌ d-fructose 6-phosphate + d-erythrose 4-phosphate | cytosol | 2.2.1.2 | Taldo1 or LOC100773203 | -
transketolase | d-xylulose 5-phosphate(2-) + d-erythrose 4-phosphate ⇌ d-fructose 6-phosphate + glyceraldehyde 3-phosphate | cytosol | 2.2.1.1 | Tktl1 or Tkt or Tktl2 | -
Gluconokinase | atp c10h12n5o13p3 [cytosol] + d-gluconate [cytosol] ⇌ H+ [cytosol] + adp c10h12n5o10p2 [cytosol] + 6-phospho-d-gluconate [endoplasmic reticulum] | several | - | Idnk or LOC103158792 | -
phosphogluconate dehydrogenase, endoplasmic reticulum | 6-phospho-d-gluconate + NADP+ → co2 + NADPH + d-ribulose 5-phosphate(2-) | endoplasmic reticulum | 1.1.1.351, 1.1.1.44 | Pgd | -
D-Ribose-5-phosphate ketol-isomerase Pentose phosphate pathway EC:5.3.1.6 | alpha-d-ribose 5-phosphate ⇌ d-ribulose 5-phosphate(2-) | endoplasmic reticulum | 5.3.1.6 | LOC100763768 or Rpia or LOC100774704 | -
Deoxyribokinase | atp c10h12n5o13p3 + deoxyribose c5h10o4 → H+ + adp c10h12n5o10p2 + 2-deoxy-d-ribose 5-phosphate | cytosol | 2.7.1.15 | Rbks | -
deoxyribose-phosphate aldolase | 2-deoxy-d-ribose 5-phosphate → acetaldehyde + glyceraldehyde 3-phosphate | cytosol | 4.1.2.4 | Dera | -
2-Deoxy-D-ribose 1-phosphate 1,5-phosphomutase Pentose phosphate pathway EC:5.4.2.7 | 2-deoxy-d-ribose 1-phosphate ⇌ 2-deoxy-d-ribose 5-phosphate | cytosol | - | Pgm2 | -
glucose-6-phosphate dehydrogenase, endoplasmic reticulum | d-glucose 6-phosphate + NAD+ ⇌ H+ + 6-phospho-d-glucono-1,5-lactone + NADH | endoplasmic reticulum | - | H6pd or G6pd | -
glucose 6-phosphate dehydrogenase, endoplasmic reticulum | d-glucose 6-phosphate + NADP+ ⇌ H+ + 6-phospho-d-glucono-1,5-lactone + NADPH | endoplasmic reticulum | - | H6pd or G6pd | -
6-phosphogluconolactonase, endoplasmic reticulum | h2o + 6-phospho-d-glucono-1,5-lactone → H+ + 6-phospho-d-gluconate | endoplasmic reticulum | 3.1.1.31 | H6pd | -
Glucose 6-Phosphate Dehydrogenase | 3 NADP+ + 3 d-glucose 6-phosphate → 3 H+ + 3 NADPH + 3 6-phospho-d-glucono-1,5-lactone | cytosol | 1.1.1.363, 1.1.1.49 | G6pd | -
6-phosphogluconolactonase | h2o + 6-phospho-d-glucono-1,5-lactone → H+ + 6-phospho-d-gluconate | cytosol | 3.1.1.31 | Pgls | -
GAUGE-R10221 | NAD+ + 6-phospho-d-gluconate ⇌ NADH + co2 + d-ribulose 5-phosphate(2-) | cytosol | - | Pgd | -
ribose-5-phosphate isomerase | alpha-d-ribose 5-phosphate ⇌ d-ribulose 5-phosphate(2-) | cytosol | 5.3.1.6 | LOC100763768 or Rpia or LOC100774704 | -
phosphogluconate dehydrogenase | NADP+ + 6-phospho-d-gluconate → co2 + NADPH + d-ribulose 5-phosphate(2-) | cytosol | 1.1.1.351, 1.1.1.44 | Pgd | -
L-gulonate 3-dehydrogenase | NAD+ + l-gulonate ⇌ H+ + NADH + 3-dehydro-l-gulonate | cytosol | 1.1.1.45 | Cryl1 | -
dehydro-L-gulonate decarboxylase | H+ + 3-dehydro-l-gulonate → co2 + l-xylulose | cytosol | 4.1.1.34 | - | -
gulonate dehydrogenase, endoplasmic reticulum | H+ + NADPH + d-glucuronate ⇌ NADP+ + l-gulonate | endoplasmic reticulum | 1.1.1.19, 1.1.1.2 | Akr1a1 | -
phosphopentomutase | alpha-d-ribose 1-phosphate ⇌ alpha-d-ribose 5-phosphate | cytosol | 5.4.2, 5.4.2.2, 5.4.2.7 | Pgm1 or Pgm2 | -
phosphoribosylpyrophosphate synthetase | atp c10h12n5o13p3 + alpha-d-ribose 5-phosphate ⇌ amp c10h12n5o7p + H+ + 5-phospho-alpha-d-ribose 1-diphosphate | cytosol | 2.7.6.1 | Prps2 or LOC100759137 or Prps1 or LOC100762070 | -
Ribitol:NAD+ 2-oxidoreductase Pentose and glucuronate interconversions EC:1.1.1.56 | H+ + NADH + d-ribose ⇌ NAD+ + ribitol | cytosol | 1.1.1.21 | - | -
GapFill-R01895 | NAD+ + ribitol ⇌ H+ + NADH + d-ribulose | cytosol | - | Sord | -
D-ribulokinase | atp c10h12n5o13p3 + d-ribulose → H+ + adp c10h12n5o10p2 + d-ribulose 5-phosphate(2-) | cytosol | - | Fggy | -
ribokinase | atp c10h12n5o13p3 + d-ribose → H+ + adp c10h12n5o10p2 + alpha-d-ribose 5-phosphate | cytosol | 2.7.1.15 | Rbks | -
Gluconokinase | atp c10h12n5o13p3 + d-gluconate → H+ + adp c10h12n5o10p2 + 6-phospho-d-gluconate | cytosol | - | Idnk or LOC103158792 | -

Subsystem: PENTOSE PHOSPHATE PATHWAY